# Biosynthesis of amino acids - Helicobacter pylori Puno135
KEGG pathway heu01230
Organism: Helicobacter pylori Puno135 (Prokaryotes > Bacteria > Campylobacterota > Helicobacter)
Projected from a reference pathway through KEGG orthologs, so not all of it need apply to this organism.
Class: Pathway map

## Shikimate pathway, phosphoenolpyruvate + erythrose-4P => chorismate (module M00022, complete in this genome)
1) Phosphoenolpyruvate + D-Erythrose 4-phosphate => 2-Dehydro-3-deoxy-D-arabino-heptonate 7-phosphate. Phosphoenolpyruvate + D-Erythrose 4-phosphate + H2O <=> 2-Dehydro-3-deoxy-D-arabino-heptonate 7-phosphate + Orthophosphate (R01826, EC 2.5.1.54). Catalysed by 3-deoxy-7-phosphoheptulonate synthase: HPPN135_00665.
2) 2-Dehydro-3-deoxy-D-arabino-heptonate 7-phosphate => 3-Dehydroquinate. 2-Dehydro-3-deoxy-D-arabino-heptonate 7-phosphate <=> 3-Dehydroquinate + Orthophosphate (R03083, EC 4.2.3.4). Catalysed by 3-dehydroquinate synthase: aroB (HPPN135_01460).
3) 3-Dehydroquinate => 3-Dehydroshikimate. 3-Dehydroquinate <=> 3-Dehydroshikimate + H2O (R03084, EC 4.2.1.10). Catalysed by 3-dehydroquinate dehydratase II: HPPN135_02095.
4) 3-Dehydroshikimate => Shikimate. Shikimate + NADP+ <=> 3-Dehydroshikimate + NADPH + H+ (R02413, EC 1.1.1.25). Catalysed by shikimate dehydrogenase: aroE (HPPN135_06420).
5) Shikimate => Shikimate 3-phosphate. ATP + Shikimate <=> ADP + Shikimate 3-phosphate (R02412, EC 2.7.1.71). Catalysed by shikimate kinase: aroK (HPPN135_00790).
6) Shikimate 3-phosphate => 5-O-(1-Carboxyvinyl)-3-phosphoshikimate. Phosphoenolpyruvate + Shikimate 3-phosphate <=> Orthophosphate + 5-O-(1-Carboxyvinyl)-3-phosphoshikimate (R03460, EC 2.5.1.19). Catalysed by 3-phosphoshikimate 1-carboxyvinyltransferase: HPPN135_05340.
7) 5-O-(1-Carboxyvinyl)-3-phosphoshikimate => Chorismate. 5-O-(1-Carboxyvinyl)-3-phosphoshikimate <=> Chorismate + Orthophosphate (R01714, EC 4.2.3.5). Catalysed by chorismate synthase: HPPN135_03275.

## Tryptophan biosynthesis, chorismate => tryptophan (module M00023, complete in this genome)
1) Chorismate => Anthranilate. Chorismate + Ammonia <=> Anthranilate + Pyruvate + H2O (R00985, EC 4.1.3.27). Catalysed by anthranilate synthase component I: HPPN135_06585; anthranilate synthase component II: HPPN135_06580. Alternatively: Chorismate + L-Glutamine <=> Anthranilate + Pyruvate + L-Glutamate (R00986, EC 4.1.3.27). Catalysed by anthranilate synthase component I: HPPN135_06585; anthranilate synthase component II: HPPN135_06580.
2) Anthranilate => N-(5-Phospho-D-ribosyl)anthranilate. N-(5-Phospho-D-ribosyl)anthranilate + Diphosphate <=> Anthranilate + 5-Phospho-alpha-D-ribose 1-diphosphate (R01073, EC 2.4.2.18). Catalysed by anthranilate phosphoribosyltransferase: trpD (HPPN135_06575).
3) N-(5-Phospho-D-ribosyl)anthranilate <=> 1-(2-Carboxyphenylamino)-1-deoxy-D-ribulose 5-phosphate (R03509, EC 5.3.1.24). Catalysed by indole-3-glycerol phosphate synthase / phosphoribosylanthranilate isomerase: HPPN135_06570.
4) 1-(2-Carboxyphenylamino)-1-deoxy-D-ribulose 5-phosphate => Indoleglycerol phosphate. 1-(2-Carboxyphenylamino)-1-deoxy-D-ribulose 5-phosphate <=> Indoleglycerol phosphate + CO2 + H2O (R03508, EC 4.1.1.48). Catalysed by indole-3-glycerol phosphate synthase: HPPN135_01425; indole-3-glycerol phosphate synthase / phosphoribosylanthranilate isomerase: HPPN135_06570.
5) Indoleglycerol phosphate => L-Tryptophan. L-Serine + Indoleglycerol phosphate <=> L-Tryptophan + D-Glyceraldehyde 3-phosphate + H2O (R02722, EC 4.2.1.20). Catalysed by tryptophan synthase alpha chain: trpA (HPPN135_06560); tryptophan synthase beta chain: HPPN135_06565.

## Threonine biosynthesis, aspartate => homoserine => threonine (module M00018, complete in this genome)
1) L-Aspartate => 4-Phospho-L-aspartate. ATP + L-Aspartate <=> ADP + 4-Phospho-L-aspartate (R00480, EC 2.7.2.4). Catalysed by aspartate kinase: HPPN135_06300.
2) 4-Phospho-L-aspartate => L-Aspartate 4-semialdehyde. L-Aspartate 4-semialdehyde + Orthophosphate + NADP+ <=> 4-Phospho-L-aspartate + NADPH + H+ (R02291, EC 1.2.1.11). Catalysed by aspartate-semialdehyde dehydrogenase: HPPN135_06100.
3) L-Aspartate 4-semialdehyde => L-Homoserine. L-Homoserine + NAD+ <=> L-Aspartate 4-semialdehyde + NADH + H+ (R01773, EC 1.1.1.3). Catalysed by homoserine dehydrogenase: HPPN135_04045. Alternatively: L-Homoserine + NADP+ <=> L-Aspartate 4-semialdehyde + NADPH + H+ (R01775, EC 1.1.1.3). Catalysed by homoserine dehydrogenase: HPPN135_04045.
4) L-Homoserine => O-Phospho-L-homoserine. ATP + L-Homoserine <=> ADP + O-Phospho-L-homoserine (R01771, EC 2.7.1.39). Catalysed by homoserine kinase: HPPN135_02030.
5) O-Phospho-L-homoserine => L-Threonine. O-Phospho-L-homoserine + H2O <=> L-Threonine + Orthophosphate (R01466, EC 4.2.3.1). Catalysed by threonine synthase: HPPN135_00500.

## Pentose phosphate pathway, non-oxidative phase, fructose-6P => ribose-5P (module M00007, complete in this genome)
1) D-Fructose 6-phosphate + D-Glyceraldehyde 3-phosphate <=> D-Erythrose 4-phosphate + D-Xylulose 5-phosphate (R01067, EC 2.2.1.1). Catalysed by transketolase: HPPN135_01845.
2) D-Erythrose 4-phosphate + D-Fructose 6-phosphate <=> Sedoheptulose 7-phosphate + D-Glyceraldehyde 3-phosphate. Sedoheptulose 7-phosphate + D-Glyceraldehyde 3-phosphate <=> D-Erythrose 4-phosphate + D-Fructose 6-phosphate (R08575, EC 2.2.1.2). Catalysed by transaldolase: HPPN135_07570.
3) Sedoheptulose 7-phosphate + D-Glyceraldehyde 3-phosphate <=> D-Ribose 5-phosphate + D-Xylulose 5-phosphate (R01641, EC 2.2.1.1). Catalysed by transketolase: HPPN135_01845.
4) D-Xylulose 5-phosphate <=> D-Ribulose 5-phosphate. D-Ribulose 5-phosphate <=> D-Xylulose 5-phosphate (R01529, EC 5.1.3.1). Catalysed by ribulose-phosphate 3-epimerase: HPPN135_07825.
5) D-Ribulose 5-phosphate <=> D-Ribose 5-phosphate. D-Ribose 5-phosphate <=> D-Ribulose 5-phosphate (R01056, EC 5.3.1.6). Catalysed by ribose 5-phosphate isomerase B: HPPN135_02830.

## Citrate cycle, first carbon oxidation, oxaloacetate => 2-oxoglutarate (module M00010, complete in this genome)
1) Oxaloacetate + Acetyl-CoA => Citrate. Citrate + CoA <=> Acetyl-CoA + H2O + Oxaloacetate (R00351, EC 2.3.3.1). Catalysed by citrate synthase: gltA (HPPN135_00125).
2) Citrate => Isocitrate. Citrate <=> cis-Aconitate + H2O (R01325, EC 4.2.1.3). Catalysed by aconitate hydratase 2 / 2-methylisocitrate dehydratase: HPPN135_03840. Then: Isocitrate <=> cis-Aconitate + H2O (R01900, EC 4.2.1.3). Catalysed by aconitate hydratase 2 / 2-methylisocitrate dehydratase: HPPN135_03840. Alternatively: Citrate <=> Isocitrate (R01324, EC 4.2.1.3). Catalysed by aconitate hydratase 2 / 2-methylisocitrate dehydratase: HPPN135_03840.
3) Isocitrate => 2-Oxoglutarate. Isocitrate + NADP+ <=> Oxalosuccinate + NADPH + H+ (R01899, EC 1.1.1.42). Catalysed by isocitrate dehydrogenase: HPPN135_00130. Then: Oxalosuccinate <=> 2-Oxoglutarate + CO2 (R00268, EC 1.1.1.42). Catalysed by isocitrate dehydrogenase: HPPN135_00130. Alternatively: Isocitrate + NADP+ <=> 2-Oxoglutarate + CO2 + NADPH + H+ (R00267, EC 1.1.1.42). Catalysed by isocitrate dehydrogenase: HPPN135_00130.

## Cysteine biosynthesis, serine => cysteine (module M00021, complete in this genome)
1) L-Serine => O-Acetyl-L-serine. L-Serine + Acetyl-CoA <=> O-Acetyl-L-serine + CoA (R00586, EC 2.3.1.30). Catalysed by serine O-acetyltransferase: HPPN135_06210.
2) O-Acetyl-L-serine + Hydrogen sulfide => L-Cysteine. O-Acetyl-L-serine + Hydrogen sulfide <=> L-Cysteine + Acetate (R00897, EC 2.5.1.47). Catalysed by cysteine synthase: HPPN135_00545.

## Lysine biosynthesis, succinyl-DAP pathway, aspartate => lysine (module M00016, partly present)
1) L-Aspartate => 4-Phospho-L-aspartate. Reaction R00480 (HPPN135_06300), as in step 1 of module M00018.
2) 4-Phospho-L-aspartate => L-Aspartate 4-semialdehyde. Reaction R02291 (HPPN135_06100), as in step 2 of module M00018.
3) L-Aspartate 4-semialdehyde => (2S,4S)-4-Hydroxy-2,3,4,5-tetrahydrodipicolinate. L-Aspartate 4-semialdehyde + Pyruvate <=> (2S,4S)-4-Hydroxy-2,3,4,5-tetrahydrodipicolinate + H2O (R10147, EC 4.3.3.7). Catalysed by 4-hydroxy-tetrahydrodipicolinate synthase: HPPN135_02220.
4) (2S,4S)-4-Hydroxy-2,3,4,5-tetrahydrodipicolinate => 2,3,4,5-Tetrahydrodipicolinate. 2,3,4,5-Tetrahydrodipicolinate + NAD+ + H2O <=> (2S,4S)-4-Hydroxy-2,3,4,5-tetrahydrodipicolinate + NADH + H+ (R04198, EC 1.17.1.8). Catalysed by 4-hydroxy-tetrahydrodipicolinate reductase: HPPN135_02495. Alternatively: 2,3,4,5-Tetrahydrodipicolinate + NADP+ + H2O <=> (2S,4S)-4-Hydroxy-2,3,4,5-tetrahydrodipicolinate + NADPH + H+ (R04199, EC 1.17.1.8). Catalysed by 4-hydroxy-tetrahydrodipicolinate reductase: HPPN135_02495.
5) 2,3,4,5-Tetrahydrodipicolinate => N-Succinyl-2-L-amino-6-oxoheptanedioate. Succinyl-CoA + 2,3,4,5-Tetrahydrodipicolinate + H2O <=> CoA + N-Succinyl-2-L-amino-6-oxoheptanedioate (R04365, EC 2.3.1.117). Catalysed by 2,3,4,5-tetrahydropyridine-2,6-dicarboxylate N-succinyltransferase: HPPN135_03100.
6) N-Succinyl-2-L-amino-6-oxoheptanedioate => N-Succinyl-LL-2,6-diaminoheptanedioate. Reaction R04475. No gene is listed for this step.
7) N-Succinyl-LL-2,6-diaminoheptanedioate => LL-2,6-Diaminoheptanedioate. N-Succinyl-LL-2,6-diaminoheptanedioate + H2O <=> Succinate + LL-2,6-Diaminoheptanedioate (R02734, EC 3.5.1.18). Catalysed by succinyl-diaminopimelate desuccinylase: HPPN135_01085.
8) LL-2,6-Diaminoheptanedioate <=> meso-2,6-Diaminoheptanedioate (R02735, EC 5.1.1.7). Catalysed by diaminopimelate epimerase: dapF (HPPN135_02790).
9) meso-2,6-Diaminoheptanedioate => L-Lysine. meso-2,6-Diaminoheptanedioate <=> L-Lysine + CO2 (R00451, EC 4.1.1.20). Catalysed by diaminopimelate decarboxylase: HPPN135_01495.

## Valine/isoleucine biosynthesis, pyruvate => valine / 2-oxobutanoate => isoleucine (module M00019, partly present)
1) Pyruvate => (S)-2-Acetolactate. Reaction R00226. No gene is listed for this step.
2) (S)-2-Acetolactate <=> 3-Hydroxy-3-methyl-2-oxobutanoic acid (R05071, EC 1.1.1.86). Catalysed by ketol-acid reductoisomerase: HPPN135_01690.
3) 3-Hydroxy-3-methyl-2-oxobutanoic acid => (R)-2,3-Dihydroxy-3-methylbutanoate. (R)-2,3-Dihydroxy-3-methylbutanoate + NADP+ <=> 3-Hydroxy-3-methyl-2-oxobutanoic acid + NADPH + H+ (R04440, EC 1.1.1.86). Catalysed by ketol-acid reductoisomerase: HPPN135_01690.
- Alternative to steps 2-3: (S)-2-Acetolactate => (R)-2,3-Dihydroxy-3-methylbutanoate. (R)-2,3-Dihydroxy-3-methylbutanoate + NADP+ <=> (S)-2-Acetolactate + NADPH + H+ (R04439, EC 1.1.1.86). Catalysed by ketol-acid reductoisomerase: HPPN135_01690.
4) (R)-2,3-Dihydroxy-3-methylbutanoate => 3-Methyl-2-oxobutanoic acid. Reaction R04441. No gene is listed for this step.
5) 3-Methyl-2-oxobutanoic acid <=> L-Valine. L-Valine + 2-Oxoglutarate <=> 3-Methyl-2-oxobutanoic acid + L-Glutamate (R01214, EC 2.6.1.42). Catalysed by branched-chain amino acid aminotransferase: HPPN135_07425.
6) New starting compound: 2-Oxobutanoate => (S)-2-Aceto-2-hydroxybutanoate. Reaction R08648. No gene is listed for this step.
7) (S)-2-Aceto-2-hydroxybutanoate <=> (R)-3-Hydroxy-3-methyl-2-oxopentanoate (R05069, EC 1.1.1.86). Catalysed by ketol-acid reductoisomerase: HPPN135_01690.
8) (R)-3-Hydroxy-3-methyl-2-oxopentanoate => (R)-2,3-Dihydroxy-3-methylpentanoate. (R)-2,3-Dihydroxy-3-methylpentanoate + NADP+ <=> (R)-3-Hydroxy-3-methyl-2-oxopentanoate + NADPH + H+ (R05068, EC 1.1.1.86). Catalysed by ketol-acid reductoisomerase: HPPN135_01690.
9) (R)-2,3-Dihydroxy-3-methylpentanoate => (S)-3-Methyl-2-oxopentanoic acid. Reaction R05070. No gene is listed for this step.
10) (S)-3-Methyl-2-oxopentanoic acid <=> L-Isoleucine. L-Isoleucine + 2-Oxoglutarate <=> (S)-3-Methyl-2-oxopentanoic acid + L-Glutamate (R02199, EC 2.6.1.42). Catalysed by branched-chain amino acid aminotransferase: HPPN135_07425.

## Glycolysis, core module involving three-carbon compounds (module M00002, partly present)
1) Glycerone phosphate <=> D-Glyceraldehyde 3-phosphate. D-Glyceraldehyde 3-phosphate <=> Glycerone phosphate (R01015, EC 5.3.1.1). Catalysed by triosephosphate isomerase (TIM): tpiA (HPPN135_00980).
2) D-Glyceraldehyde 3-phosphate <=> 3-Phospho-D-glyceroyl phosphate. D-Glyceraldehyde 3-phosphate + Orthophosphate + NAD+ <=> 3-Phospho-D-glyceroyl phosphate + NADH + H+ (R01061, EC 1.2.1.12). Catalysed by glyceraldehyde 3-phosphate dehydrogenase (phosphorylating): HPPN135_04550, HPPN135_06890.
3) 3-Phospho-D-glyceroyl phosphate <=> 3-Phospho-D-glycerate. ATP + 3-Phospho-D-glycerate <=> ADP + 3-Phospho-D-glyceroyl phosphate (R01512, EC 2.7.2.3). Catalysed by phosphoglycerate kinase: pgk (HPPN135_06885).
4) 3-Phospho-D-glycerate <=> 2-Phospho-D-glycerate. 2-Phospho-D-glycerate <=> 3-Phospho-D-glycerate (R01518, EC 5.4.2.12). Catalysed by 2,3-bisphosphoglycerate-independent phosphoglycerate mutase: HPPN135_04825.
5) 2-Phospho-D-glycerate <=> Phosphoenolpyruvate. 2-Phospho-D-glycerate <=> Phosphoenolpyruvate + H2O (R00658, EC 4.2.1.11). Catalysed by enolase 1/2/3: eno (HPPN135_00775).
6) Phosphoenolpyruvate => Pyruvate. Reaction R00200. No gene is listed for this step.

## Tyrosine biosynthesis, chorismate => HPP => tyrosine (module M00025, partly present)
1) Chorismate <=> Prephenate (R01715, EC 5.4.99.5). Catalysed by chorismate mutase: HPPN135_01500.
2) Prephenate => 3-(4-Hydroxyphenyl)pyruvate. Prephenate + NAD+ <=> 3-(4-Hydroxyphenyl)pyruvate + CO2 + NADH + H+ (R01728, EC 1.3.1.12). Catalysed by prephenate dehydrogenase: HPPN135_07080.
3) 3-(4-Hydroxyphenyl)pyruvate => L-Tyrosine. L-Tyrosine + 2-Oxoglutarate <=> 3-(4-Hydroxyphenyl)pyruvate + L-Glutamate (R00734, EC 2.6.1.1). Catalysed by aspartate aminotransferase: HPPN135_03310.

## Serine biosynthesis, glycerate-3P => serine (module M00020, partly present)
1) 3-Phospho-D-glycerate <=> 3-Phosphonooxypyruvate. 3-Phospho-D-glycerate + NAD+ <=> 3-Phosphonooxypyruvate + NADH + H+ (R01513, EC 1.1.1.95). Catalysed by D-3-phosphoglycerate dehydrogenase / 2-oxoglutarate reductase: HPPN135_05360.
2) 3-Phosphonooxypyruvate <=> O-Phospho-L-serine. Reaction R04173. No gene is listed for this step.
3) O-Phospho-L-serine => L-Serine. O-Phospho-L-serine + H2O <=> L-Serine + Orthophosphate (R00582, EC 3.1.3.3). Catalysed by phosphoserine phosphatase: HPPN135_03220.

## Further reactions
- L-Cystathionine => L-Homocysteine. L-Cystathionine + H2O <=> L-Homocysteine + Ammonia + Pyruvate (R01286, EC 4.4.1.13). Catalysed by cysteine-S-conjugate beta-lyase: HPPN135_00540.
- L-Methionine => S-Adenosyl-L-methionine. Orthophosphate + Diphosphate + S-Adenosyl-L-methionine <=> ATP + L-Methionine + H2O (R00177, EC 2.5.1.6). Catalysed by S-adenosylmethionine synthetase: HPPN135_00995.
- S-Ribosyl-L-homocysteine => L-Homocysteine. S-Ribosyl-L-homocysteine <=> (S)-4,5-Dihydroxypentane-2,3-dione + L-Homocysteine (R01291, EC 4.4.1.21). Catalysed by S-ribosylhomocysteine lyase: HPPN135_00535.
- L-Arginine => L-Ornithine + Urea. L-Arginine + H2O <=> L-Ornithine + Urea (R00551, EC 3.5.3.1). Catalysed by arginase: HPPN135_07765.
- D-Fructose 1,6-bisphosphate <=> D-Glyceraldehyde 3-phosphate. D-Fructose 1,6-bisphosphate <=> Glycerone phosphate + D-Glyceraldehyde 3-phosphate (R01068, EC 4.1.2.13). Catalysed by fructose-bisphosphate aldolase, class II: HPPN135_00875.
- (S)-1-Pyrroline-5-carboxylate => L-Proline. L-Proline + NADP+ <=> (S)-1-Pyrroline-5-carboxylate + NADPH + H+ (R01251, EC 1.5.1.2). Catalysed by pyrroline-5-carboxylate reductase: HPPN135_05925.
- Phenylpyruvate => L-Phenylalanine. L-Phenylalanine + 2-Oxoglutarate <=> Phenylpyruvate + L-Glutamate (R00694, EC 2.6.1.1). Catalysed by aspartate aminotransferase: HPPN135_03310.
- D-Ribose 5-phosphate => 5-Phospho-alpha-D-ribose 1-diphosphate. ATP + D-Ribose 5-phosphate <=> AMP + 5-Phospho-alpha-D-ribose 1-diphosphate (R01049, EC 2.7.6.1). Catalysed by ribose-phosphate pyrophosphokinase: HPPN135_03655.
- L-Aspartate <=> Oxaloacetate. L-Aspartate + 2-Oxoglutarate <=> Oxaloacetate + L-Glutamate (R00355, EC 2.6.1.1). Catalysed by aspartate aminotransferase: HPPN135_03310.
- L-Glutamate => L-Glutamine. ATP + L-Glutamate + Ammonia <=> ADP + Orthophosphate + L-Glutamine (R00253, EC 6.3.1.2). Catalysed by glutamine synthetase: HPPN135_02505.
- Glycine <=> L-Serine. 5,10-Methylenetetrahydrofolate + Glycine + H2O <=> Tetrahydrofolate + L-Serine (R00945, EC 2.1.2.1). Catalysed by glycine hydroxymethyltransferase: HPPN135_00920.
- L-Serine => Pyruvate. L-Serine <=> Pyruvate + Ammonia (R00220, EC 4.3.1.17). Catalysed by L-serine dehydratase: HPPN135_00650.
- (S)-1-Pyrroline-5-carboxylate => L-Proline. L-Proline + NAD+ <=> (S)-1-Pyrroline-5-carboxylate + NADH + H+ (R01248, EC 1.5.1.2). Catalysed by pyrroline-5-carboxylate reductase: HPPN135_05925.
- O-Phospho-L-serine => L-Cysteine. O-Phospho-L-serine + Hydrogen sulfide <=> L-Cysteine + Orthophosphate (R07274, EC 2.5.1.47). Catalysed by cysteine synthase: HPPN135_00545.
- L-Leucine <=> 4-Methyl-2-oxopentanoate. L-Leucine + 2-Oxoglutarate <=> 4-Methyl-2-oxopentanoate + L-Glutamate (R01090, EC 2.6.1.42). Catalysed by branched-chain amino acid aminotransferase: HPPN135_07425.

## Modules complete in this genome
- Cysteine biosynthesis, serine => cysteine (M00021)
- Shikimate pathway, phosphoenolpyruvate + erythrose-4P => chorismate (M00022)
- Tryptophan biosynthesis, chorismate => tryptophan (M00023)
- Citrate cycle, first carbon oxidation, oxaloacetate => 2-oxoglutarate (M00010)
- PRPP biosynthesis, ribose-5P => PRPP (M00005)
- Pentose phosphate pathway, non-oxidative phase, fructose-6P => ribose-5P (M00007)
- Threonine biosynthesis, aspartate => homoserine => threonine (M00018)
